Monoterpenoid biosynthesis in Propionibacterium acnes (strain KPA171202 / DSM 16379)
Subsystem of Path2Models BMID000000141310, a genome-scale metabolic model of Propionibacterium acnes (strain KPA171202 / DSM 16379). It holds 2 reactions.
The model assigns no subsystems; reactions are grouped by the KEGG pathway of their KEGG reaction, so a group may be only a fragment of its pathway. Arrows are two-way because the pipeline did not curate directions.

1. geranyl-diphosphate diphosphate-lyase [(3S)-linalool-forming] (MNXR57240_i), EC 4.2.3.-, 4.2.3.25
   Geranyl diphosphate + H2O <-> diphosphate(3-) + (S)-linalool  (intracellular)

2. geranyl-diphosphate diphosphate-lyase [(3R)-linalool-forming] (MNXR57241_i), EC 4.2.3.26
   Geranyl diphosphate + H2O <-> diphosphate(3-) + (R)-linalool  (intracellular)